29394.120 (emmamglass/ProbioticsAndWomensHealth): Pantothenate and CoA biosynthesis
Organism: Dolosigranulum pigrum
9 reactions and 7 genes.
The model file names no subsystems; reactions are grouped by the subsystem or pathway that their identifiers have in BiGG, VMH, KEGG or MetaCyc, so a group may be only a fragment of its pathway.
Identifiers like dpm:FNV33_02145 are KEGG genes, often of other species, which seem to stand in for this genome's matching genes.

1. (R)-Pantoate:NADP+ 2-oxidoreductase (rxn37906_c), EC 1.1.1.169
   Pantoate + NADP ⇌ 2-Dehydropantoate + NADPH + H+  (cytosol)
   Genes: dpm:FNV33_02145 or sdz:Asd1617_00381

2. ATP:pantothenate 4'-phosphotransferase (rxn02128_c), EC 2.7.1.33, 2.7.1.34
   Pantetheine + ATP ⇌ Phosphopantetheine + ADP + H+  (cytosol)
   Genes: dpm:FNV33_07515

3. Pantetheine-Phosphate Adenylyltransferase (rxn32643_c), EC 2.7.7.3
   Phosphopantetheine + ATP → Dephospho-CoA + PPi  (cytosol)
   Genes: dpm:FNV33_06465

4. Dephospho-Coa Kinase (rxn33067_c), EC 2.7.1.24
   ATP + Dephospho-CoA → ADP + CoA + H+  (cytosol)
   Genes: dpm:FNV33_04175

5. ATP:pantothenate 4'-phosphotransferase (rxn12510_c), EC 2.7.1.33
   PAN + ATP ⇌ ADP + H+ + 4-phosphopantothenate  (cytosol)
   Genes: dpm:FNV33_07515

6. (R)-4'-Phosphopantothenate:L-Cysteine Ligase (rxn09177_c), EC 6.3.2.5
   4-phosphopantothenate + CTP + L-Cysteine → PPi + CMP + 2 H+ + (R)-4'-Phosphopantothenoyl-L-cysteine  (cytosol)
   Genes: dpm:FNV33_03585

7. N-[(R)-4'-Phosphopantothenoyl]-L-cysteine carboxy-lyase (rxn02341_c), EC 4.1.1.36
   (R)-4'-Phosphopantothenoyl-L-cysteine + H+ → CO2 + Phosphopantetheine  (cytosol)
   Genes: dpm:FNV33_03585

8. ATP:pantothenate 4'-phosphotransferase (rxn03047_c), EC 2.7.1.33
   N-Pantothenoylcysteine + ATP ⇌ ADP + H+ + (R)-4'-Phosphopantothenoyl-L-cysteine  (cytosol)
   Genes: dpm:FNV33_07515

9. CoA:apo-[acyl-carrier-protein] pantetheinephosphotransferase (rxn06023_c), EC 2.7.8.-, 2.7.8.7
   apo-ACP + CoA ⇌ Adenosine 3-5-bisphosphate + ACP  (cytosol)
   Genes: dpm:FNV33_02335

Genes: dpm:FNV33_06465, dpm:FNV33_03585, dpm:FNV33_02145, sdz:Asd1617_00381, dpm:FNV33_07515, dpm:FNV33_04175, dpm:FNV33_02335